Lactobacillus brevis strain TMW 1.2113 (Tjmoutinho/Lactobacillus): Porphyrin and chlorophyll metabolism
Organism: Levilactobacillus brevis
18 reactions and 6 genes.
The model file names no subsystems; reactions are grouped by the subsystem or pathway that their identifiers have in BiGG, VMH, KEGG or MetaCyc, so a group may be only a fragment of its pathway.

reaction | equation | compartment | EC | gene rule | PMID
L-Glutamate:tRNA(Glu) ligase (AMP-forming) | ATP + L-Glutamate + tRNA-Glu => PPi + AMP + H+ + L-Glutamyl-tRNA-Glu | cytosol | 6.1.1.17, 6.1.1.24 | 1580__SBML_DOTvSBML_DOT__peg_._112 or 1580__SBML_DOTvSBML_DOT__peg_._2028 | -
precorrin-8X methylmutase | 2 H+ + Cobalt-precorrin 8 <=> Cobyrinate | cytosol | 5.4.1.2, 5.4.99.60 | 1580__SBML_DOTvSBML_DOT__peg_._531 or 1580__SBML_DOTvSBML_DOT__peg_._532 or 1580__SBML_DOTvSBML_DOT__peg_._533 | -
Precorrin 8X 11,12-methylmutase | 3 H+ + Precorrin 8 <=> Hydrogenobyrinate | cytosol | 5.4.1.2, 5.4.99.61 | 1580__SBML_DOTvSBML_DOT__peg_._531 or 1580__SBML_DOTvSBML_DOT__peg_._532 or 1580__SBML_DOTvSBML_DOT__peg_._533 | -
Fe(II):oxygen oxidoreductase | 2 H2O + 4 fe3 => O2 + 4 H+ + 4 Fe2+ | cytosol | 1.16.3.1 | - | -
S-Adenosyl-L-methionine:uroporphyrin-III C-methyltransferase | Sirohydrochlorin + Fe2+ => 2 H+ + Siroheme | cytosol | 4.99.1.4 | - | -
Nicotinate-nucleotide:dimethylbenzimidazole phospho-D-ribosyltransferase | Nicotinate ribonucleotide + Dimethylbenzimidazole => H+ + Niacin + alpha-Ribazole 5'-phosphate | cytosol | 2.4.2.21 | - | -
alpha-ribazole 5-phosphate phosphatase | H2O + alpha-Ribazole 5'-phosphate => Phosphate + alpha-Ribazole | cytosol | 3.1.3.73 | - | -
Adenosylcobalamin 5'-phosphate synthase | alpha-Ribazole + Adenosylcobinamide-GDP => H+ + GMP + Calomide | cytosol | 2.7.8.26 | - | -
protoheme ferro-lyase (protoporphyrin-forming) | Heme + 2 H+ => Protoporphyrin + Fe2+ | cytosol | 4.99.1.1 | - | -
Protoporphyrinogen-IX:oxygen oxidoreductase | 6 H2O + 2 Protoporphyrin => 3 O2 + 2 ProtoporphyrinogenIX | cytosol | 1.3.3.4 | - | -
Coproporphyrinogen:oxygen oxidoreductase(decarboxylating) | 2 H2O + 2 CO2 + ProtoporphyrinogenIX => O2 + 2 H+ + CoproporphyrinogenIII | cytosol | 1.3.3.3 | - | -
Uroporphyrinogen-III carboxy-lyase | 4 CO2 + CoproporphyrinogenIII => 4 H+ + UroporphyrinogenIII | cytosol | 4.1.1.37 | - | -
S-Adenosyl-L-methionine:uroporphyrin-III C-methyltransferase | 2 S-Adenosyl-L-methionine + UroporphyrinogenIII => 2 S-Adenosyl-homocysteine + H+ + Precorrin 2 | cytosol | 2.1.1.107 | - | -
S-Adenosyl-L-methionine:uroporphyrin-III C-methyltransferase | NAD + Precorrin 2 => NADH + 2 H+ + Sirohydrochlorin | cytosol | 1.3.1.76 | - | -
ATP:cobinamide Cobeta-adenosyltransferase | ATP + H+ + Cobinamide => Triphosphate + Adenosyl cobinamide | cytosol | 2.5.1.17 | - | -
Adenosyl cobinamide kinase | ATP + Adenosyl cobinamide <=> ADP + H+ + Adenosyl cobinamide phosphate | cytosol | 2.7.1.156 | 1580__SBML_DOTvSBML_DOT__peg_._706 | -
rxn04413 | GTP + Adenosyl cobinamide <=> GDP + H+ + Adenosyl cobinamide phosphate | cytosol | 2.7.1.156 | 1580__SBML_DOTvSBML_DOT__peg_._706 | -
Adenosyl cobinamide phosphate guanyltransferase | GTP + Adenosyl cobinamide phosphate => PPi + H+ + Adenosylcobinamide-GDP | cytosol | 2.7.7.62 | - | -

Genes: 1580__SBML_DOTvSBML_DOT__peg_._112, 1580__SBML_DOTvSBML_DOT__peg_._2028, 1580__SBML_DOTvSBML_DOT__peg_._706, 1580__SBML_DOTvSBML_DOT__peg_._531, 1580__SBML_DOTvSBML_DOT__peg_._532, 1580__SBML_DOTvSBML_DOT__peg_._533